Path2Models BMID000000142716: Riboflavin metabolism
Organism: Helicobacter pylori Puno120
9 reactions and 6 genes.
The model assigns no subsystems; reactions are grouped by the KEGG pathway of their KEGG reaction, so a group may be only a fragment of its pathway. Arrows are two-way because the pipeline did not curate directions.

1. ATP:FMN adenylyltransferase, EC 2.7.7.2
   H(+) + ATP + flavin mononucleotide <=> diphosphate(3-) + FAD  (intracellular)
   Genes: HPPN120_01835

2. GTP 7,8-8,9-dihydrolase (diphosphate-forming), EC 3.5.4.25
   3 H2O + GTP <=> 2 H(+) + diphosphate(3-) + formate + 2,5-diamino-4-hydroxy-6-(5-phosphonatoribosylamino)pyrimidine(3-)  (intracellular)
   Genes: HPPN120_03960 or HPPN120_03970

3. 2,5-Diamino-6-hydroxy-4-(5-phosphoribosylamino)-pyrimidine 2-aminohydrolase, EC 3.5.4.26
   H(+) + H2O + 2,5-diamino-4-hydroxy-6-(5-phosphonatoribosylamino)pyrimidine(3-) <=> NH4(+) + 5-amino-6-(5-phospho-D-ribosylamino)uracil  (intracellular)
   Genes: HPPN120_07385

4. 5-amino-6-(5-phosphoribitylamino)uracil:NADP+ 1'-oxidoreductase, EC 1.1.1.193
   H(+) + 5-amino-6-(5-phospho-D-ribosylamino)uracil + NADPH <=> 5-amino-6-(5-phospho-D-ribitylamino)uracil + NADP(+)  (intracellular)
   Genes: HPPN120_07385

5. D-ribulose 5-phosphate formate-lyase (L-3,4-dihydroxybutan-2-one 4-phosphate-forming), EC 4.1.99.12
   H(+) + 1-deoxy-L-glycero-tetrulose 4-phosphate + formate <=> D-ribulose 5-phosphate(2-)  (intracellular)
   Genes: HPPN120_03970

6. ATP:riboflavin 5'-phosphotransferase, EC 2.7.1.26
   H(+) + flavin mononucleotide + ADP <=> riboflavin + ATP  (intracellular)
   Genes: HPPN120_01835

7. 6,7-Dimethyl-8-(1-D-ribityl)lumazine:6,7-dimethyl-8-(1-D-ribityl)lumazine 2,3-butanediyltransferase, EC 2.5.1.9
   H(+) + riboflavin + 5-amino-6-(D-ribitylamino)uracil <=> H(+) + 2 6,7-dimethyl-8-(1-D-ribityl)lumazine  (intracellular)
   Genes: HPPN120_07980

8. 5-amino-6-(D-ribitylamino)uracil butanedionetransferase, EC 2.5.1.78, 2.5.1.9
   H(+) + 6,7-dimethyl-8-(1-D-ribityl)lumazine + 2 H2O + phosphate <=> H(+) + 1-deoxy-L-glycero-tetrulose 4-phosphate + 5-amino-6-(D-ribitylamino)uracil  (intracellular)
   Genes: HPPN120_00010

9. CTP:riboflavin 5'-phosphotransferase, EC 2.7.1.161
   H(+) + CDP + flavin mononucleotide <=> riboflavin + CTP(3-)  (intracellular)
   Genes: HPPN120_01835